A KEGG organism pathway
Organism: Salmonella enterica subsp. enterica serovar Enteritidis EC20090332 (Prokaryotes > Bacteria > Enterobacteria > Salmonella)
The steps and any description are KEGG's general ones. This genome's genes are matched to them by orthology.

[Reactions]
Malonyl-CoA + Acyl-carrier protein => Malonyl-[acyl-carrier protein]. Malonyl-CoA + Acyl-carrier protein <=> CoA + Malonyl-[acyl-carrier protein] (R01626, EC 2.3.1.39). Catalysed by [acyl-carrier-protein] S-malonyltransferase: AU39_09610.
Apo-[acyl-carrier protein] => Acyl-carrier protein. CoA + Apo-[acyl-carrier protein] <=> Adenosine 3',5'-bisphosphate + Acyl-carrier protein (R01625, EC 2.7.8.7). Catalysed by holo-[acyl-carrier protein] synthase: acpS (AU39_12960); enterobactin synthetase component D / holo-[acyl-carrier protein] synthase: AU39_02830.

Name of this pathway: Mycolic acid biosynthesis - Salmonella enterica subsp. enterica serovar Enteritidis EC20090332
KEGG pathway senv00074
Class: Metabolism > Lipid metabolism
